One subsystem of AGORA2 Rikenellaceae nov ERR2221101, a genome-scale metabolic model of Rikenellaceae nov ERR2221101, version 2.01: 8 reactions and 9 genes.

reaction | equation | compartment | EC | gene rule | PMID
aldehyde dehydrogenase (aminoacetaldehyde, nad[c]) | Aminoacetaldehyde + H2O + NAD+ ⇌ Glycine + 2 H+ + NADH | cytosol | 1.2.1.3 | ERR2221101.contigs.RAST.CDS.486 | -
acetate kinase | Acetate + ATP ⇌ Acetyl phosphate + ADP | cytosol | 2.7.2.1 | ERR2221101.contigs.RAST.CDS.833 | -
alcohol dehydrogenase (glycerol) | D-Glyceraldehyde + H+ + NADH ⇌ Glycerol + NAD+ | cytosol | 1.1.1.1 | ERR2221101.contigs.RAST.CDS.1366 | -
alcohol dehydrogenase (butanol) | butanol + NAD+ ⇌ Butanal + H+ + NADH | cytosol | 1.1.1.- | unknown gene and (ERR2221101.contigs.RAST.CDS.1930 or ERR2221101.contigs.RAST.CDS.2768) | -
Hydroxyacylglutathione Hydrolase | H2O + (R)-S-lactoylglutathionate(1-) → Reduced glutathione + H+ + D-lactate | cytosol | 3.1.2.6 | ERR2221101.contigs.RAST.CDS.766 | -
Malic Enzyme (NADP) | L-malate + NADP+ → CO2 + NADPH + Pyruvate | cytosol | 1.1.1.40 | ERR2221101.contigs.RAST.CDS.1087 | -
Pyruvate-flavodoxin oxidoreductase (EC 1.2.7.-) | Acetyl-CoA + CO2 + Reduced ferredoxin ⇌ CoA + Oxidized ferredoxin + H+ + Pyruvate | cytosol | 1.2.7.1 | ERR2221101.contigs.RAST.CDS.466 | -
Methylglyoxal Synthase | Dihydroxyacetone phosphate → methylglyoxal + phosphate | cytosol | 4.2.3.3 | ERR2221101.contigs.RAST.CDS.66 | -

Subsystem: Pyruvate metabolism